SRR9220190.asm1 (Gibbons-Lab/2021_microbiome_course_data): Amino acids and related molecules
Organism: an organism or community that the file does not name
16 reactions and 9 genes.
The model file names no subsystems; reactions are grouped by the subsystem or pathway that their identifiers have in BiGG, VMH, KEGG or MetaCyc, so a group may be only a fragment of its pathway.

1. Tetrahydrodipicolinate acetyltransferase, EC 2.3.1.-, 2.3.1.89
   Acetyl-CoA + H2O + 2,3,4,5-Tetrahydrodipicolinate <-> N Acetyl L 2 amino 6 oxopimelate + Coenzyme A  (cytosol)
   Genes: k141_678_78

2. Acetyl L L diaminopimelate aminotransferase
   N Acetyl L 2 amino 6 oxopimelate + L-Glutamate -> N6 Acetyl LL 2 6 diaminopimelate + 2-Oxoglutarate  (cytosol)
   Genes: k141_678_74

3. N6 acetyl LL 2 6 diaminoheptanedioate amidohydrolase
   N6 Acetyl LL 2 6 diaminopimelate + H2O <-> LL-2,6-Diaminoheptanedioate + Acetate  (cytosol)
   Genes: k141_678_75

4. Histidinol phosphate transaminase, EC 2.6.1.9
   L-Glutamate + 3-(Imidazol-4-yl)-2-oxopropyl phosphate <-> 2-Oxoglutarate + L-Histidinol phosphate  (cytosol)

5. 3 hydroxyisobutyrate dehydrogenase
   3-Hydroxy-2-methylpropanoate + Nicotinamide adenine dinucleotide -> 2-Methyl-3-oxopropanoate + H+ + Nicotinamide adenine dinucleotide - reduced  (cytosol)
   Genes: k141_511_50

6. Ornithine carbamoyltransferase, EC 2.1.3.3
   Carbamoyl phosphate + L Ornithine <-> L-Citrulline + H+ + Phosphate  (cytosol)
   Genes: k141_335_36

7. Sulfinoalanine decarboxylase, EC 4.1.1.15, 4.1.1.29
   L-Cysteate + H+ -> CO2 + Taurine  (cytosol)

8. O succinylhomoserine lyase  methanethiol, EC 4.2.99.9
   Methanethiol + O-Succinyl-L-homoserine -> H+ + L-Methionine + Succinate  (cytosol)
   Genes: k141_678_86

9. L methionine R oxide  H2O2
   Hydrogen peroxide + L-Methionine -> H2O + L methionine R oxide  (cytosol)
   Genes: k141_351_11

10. L methionine R oxide reductase  trdrd
   L methionine R oxide + Reduced thioredoxin -> H2O + L-Methionine + Oxidized thioredoxin  (cytosol)
   Genes: k141_351_11

11. L methionine S oxide reductase  H2O2
   Hydrogen peroxide + L-Methionine -> H2O + L Methionine S oxide  (cytosol)
   Genes: k141_358_16

12. L methionine S oxide reductase  trdrd, EC 1.8.4.13, 1.8.4.14
   L Methionine S oxide + Reduced thioredoxin -> H2O + L-Methionine + Oxidized thioredoxin  (cytosol)
   Genes: k141_358_16

13. Tryptophanase  L cysteine, EC 4.4.1.1, 4.4.1.28, 4.4.1.8
   L-Cysteine + H2O -> Hydrogen sulfide + Ammonium + Pyruvate  (cytosol)
   Genes: k141_678_86

14. 2 keto 4 methylthiobutyrate transamination
   2-keto-4-methylthiobutyrate + L-Aspartate -> L-Methionine + Oxaloacetate  (cytosol)
   Genes: k141_717_9

15. Imidazoleglycerol phosphate dehydratase, EC 4.2.1.19
   D-erythro-1-(Imidazol-4-yl)glycerol 3-phosphate -> H2O + 3-(Imidazol-4-yl)-2-oxopropyl phosphate  (cytosol)

16. Phosphoribosyl AMP cyclohydrolase, EC 3.5.4.19
   H2O + 1-(5-Phosphoribosyl)-AMP -> 1-(5-Phosphoribosyl)-5-[(5-phosphoribosylamino)methylideneamino]imidazole-4-carboxamide  (cytosol)